One subsystem of akk_GCF_018847135.1 (Zhangjyfree/fast-mic-manuscript), a genome-scale metabolic model of an organism or community that the file does not name: 9 reactions and 2 genes.

1. alpha-D-Glucose 1-phosphate 1,6-phosphomutase, EC 5.4.2.2
   Glucose-1-phosphate <=> D-glucose-6-phosphate  (cytosol)
   Genes: NZ_CP072025_1_184

2. D-glucose-6-phosphate aldose-ketose-isomerase, EC 5.3.1.9
   D-glucose-6-phosphate <=> D-fructose-6-phosphate  (cytosol)
   Genes: NZ_CP072025_1_2215

3. beta-D-Glucose 6-phosphate ketol-isomerase, EC 5.3.1.9
   beta-D-Glucose 6-phosphate <=> D-fructose-6-phosphate  (cytosol)
   Genes: NZ_CP072025_1_2215

4. alpha-D-Glucose 6-phosphate ketol-isomerase, EC 5.3.1.9
   D-glucose-6-phosphate <=> beta-D-Glucose 6-phosphate  (cytosol)
   Genes: NZ_CP072025_1_2215

5. alpha-D-glucose 1,6-phosphomutase, EC 5.4.2.2
   Glucose-1-phosphate <=> beta-D-Glucose 6-phosphate  (cytosol)
   Genes: NZ_CP072025_1_184

6. D-Ribose 1,5-phosphomutase, EC 5.4.2.2
   Ribose 1-phosphate <=> ribose-5-phosphate  (cytosol)
   Genes: NZ_CP072025_1_184

7. alpha-D-Hexose 1-phosphate 1,6-phosphomutase, EC 5.4.2.2
   alpha-D-Hexose 1-phosphate <=> alpha-D-Hexose 6-phosphate  (cytosol)
   Genes: NZ_CP072025_1_184

8. D-Ribose 1,5-phosphomutase, EC 5.4.2.2
   Ribose 1-phosphate <=> alpha-D-Ribose 5-phosphate  (cytosol)
   Genes: NZ_CP072025_1_184

9. alpha-D-Glucose 6-phosphate ketol-isomerase, EC 5.3.1.9
   6-O-phosphonato-alpha-D-glucopyranose <=> 6-O-phosphonato-beta-D-fructofuranose  (cytosol)
   Genes: NZ_CP072025_1_2215

Subsystem: sucrose degradation II (sucrose synthase)